One subsystem of Helicobacter pylori J99 SEED model (ModelSEED/ProjectNotebooks), a genome-scale metabolic model of Helicobacter pylori J99: 15 reactions and 7 genes.

reaction | equation | compartment | EC | gene rule | PMID
ATP:dTMP phosphotransferase | ATP + dTMP <-> ADP + dTDP | cytosol | 2.7.4.9 | peg.1363 | -
ATP:nucleoside-diphosphate phosphatransferase | ATP + dTDP <-> ADP + TTP | cytosol | 2.7.4.6 | peg.183 | -
2',3'-Cyclic UMP 3'-nucleotidohydrolase | H2O + 2',3'-Cyclic UMP -> 3'-UMP | cytosol | 3.1.4.16 | peg.95 | -
ATP:nucleoside-diphosphate phosphatransferase | ATP + IDP <-> ADP + ITP | cytosol | 2.7.4.6 | peg.183 | -
ATP:nucleoside-diphosphate phosphatransferase | ATP + CDP <-> ADP + CTP | cytosol | 2.7.4.6 | peg.183 | -
UTP:ammonia ligase(ADP-forming) | ATP + NH3 + UTP <-> ADP + Phosphate + CTP + 2 H+ | cytosol | 6.3.4.2 | peg.320 | -
CTP aminohydrolase | H2O + CTP + H+ -> NH3 + UTP | cytosol | 3.5.4.13 | peg.1004 | -
UTP:ammonia ligase(ADP-forming) | H2O + ATP + L-Glutamine + UTP -> ADP + Phosphate + L-Glutamate + CTP + 2 H+ | cytosol | 6.3.4.2 | peg.320 | -
ATP:nucleoside-diphosphate phosphatransferase | ATP + UDP <-> ADP + UTP | cytosol | 2.7.4.6 | peg.183 | -
ATP:nucleoside-diphosphate phosphatransferase | ATP + dCDP <-> ADP + dCTP | cytosol | 2.7.4.6 | peg.183 | -
dCTP aminohydrolase | H2O + H+ + dCTP -> NH3 + dUTP | cytosol | 3.5.4.13 | peg.1004 | -
ATP:nucleoside-diphosphate phosphatransferase | ATP + dUDP <-> ADP + dUTP | cytosol | 2.7.4.6 | peg.183 | -
TRDR | NADPH + H+ + trdox <-> NADP + trdrd | cytosol | 1.8.1.9 | peg.760 | -
2',3'-Cyclic CMP 3'-nucleotidohydrolase | H2O + 2',3'-Cyclic CMP -> 3'-CMP | cytosol | 3.1.4.16 | peg.95 | -
deoxyuridine:orthophosphate 2-deoxy-D-ribosyltransferase | Phosphate + H+ + Deoxyuridine <-> Uracil + deoxyribose-1-phosphate | cytosol | 2.4.2.1 | peg.1099 | -

Genes: peg.1363, peg.95, peg.183, peg.760, peg.1004, peg.320, peg.1099

Subsystem: pyrimidine conversions